AGORA2 Escherichia coli FRIK1990: Lipopolysaccharide biosynthesis
Organism: Escherichia coli FRIK1990
30 reactions and 33 genes.

- D-Arabinose 5-phosphate + Water + Phosphoenolpyruvate <=> 3-Deoxy-D-manno-octulosonate 8-phosphate + hydrogenphosphate in the cytosol. 3-deoxy-D-manno-octulosonic-acid 8-phosphate synthease, reversible (EC 2.5.1.55), encoded by ECFRIK1990_RS08855.
- Water + 3-Deoxy-D-manno-octulosonate 8-phosphate => 3-Deoxy-D-manno-2-octulosonate + hydrogenphosphate in the cytosol. 3-deoxy-manno-octulosonate-8-phosphatase (EC 3.1.3.45), encoded by ECFRIK1990_RS21540.
- CTP + 3-Deoxy-D-manno-2-octulosonate => CMP-3-deoxy-D-manno-octulosonate + Diphosphate in the cytosol. 3-deoxy-manno-octulosonate cytidylyltransferase (EC 2.7.7.38), encoded by (WP_000011613.1 or ECFRIK1990_RS05580) or (ECFRIK1990_RS00790 or ECFRIK1990_RS10420 or WP_000922446.1 or WP_000890958.1).
- CMP-3-deoxy-D-manno-octulosonate + KDO-lipid IV(A) <=> CMP + proton + KDO(2)-lipid IV(A) in the cytosol. 3-deoxy-D-manno-octulosonic acid transferase (EC 2.4.99.13), no gene assigned.
- Dodecanoyl-ACP (n-C12:0ACP) + KDO(2)-lipid IV(A) => acyl carrier protein + KDO(2)-lipid IV(A) with laurate in the cytosol. Endotoxin Synthesis (lauroyl transferase) (EC 2.3.1.-), encoded by ECFRIK1990_RS29665 or ECFRIK1990_RS07400 or ECFRIK1990_RS13355 or ECFRIK1990_RS17200.
- KDO(2)-lipid IV(A) with laurate + Myristoyl-ACP (n-C14:0ACP) => acyl carrier protein + KDO(2)-lipid (A) in the cytosol. Endotoxin Synthesis (myristoyl transferase) (EC 2.3.1.-), no gene assigned.
- ADP-L-glycero-D-manno-heptose + KDO(2)-lipid (A) => ADP + proton + heptosyl-kdo2-lipidA in the cytosol. heptosyltransferase I (LPS core synthesis) (EC 2.4.1.-), encoded by ECFRIK1990_RS23785.
- ADP-L-glycero-D-manno-heptose + heptosyl-kdo2-lipidA => ADP + proton + heptosyl-heptosyl-kdo2-lipidA in the cytosol. heptosyltransferase II (LPS core synthesis) (EC 2.4.1.-), encoded by ECFRIK1990_RS23780.
- ATP + heptosyl-heptosyl-kdo2-lipidA => ADP + proton + phospho-heptosyl-heptosyl-kdo2-lipidA in the cytosol. LPS heptose kinase I (LPS core synthesis) (EC 2.7.1.166), encoded by ECFRIK1990_RS23815.
- ADP-L-glycero-D-manno-heptose + phospho-heptosyl-heptosyl-kdo2-lipidA => ADP + proton + heptosyl-phospho-heptosyl-heptosyl-kdo2-lipidA in the cytosol. heptosyltransferase III (LPS core synthesis) (EC 2.4.1.-), encoded by ECFRIK1990_RS23825.
- ATP + heptosyl-phospho-heptosyl-heptosyl-kdo2-lipidA => ADP + proton + phospho-heptosyl-phospho-heptosyl-heptosyl-kdo2-lipidA in the cytosol. LPS heptose kinase II (LPS core synthesis) (EC 2.7.1.167), encoded by ECFRIK1990_RS23805.
- CMP-3-deoxy-D-manno-octulosonate + phospho-heptosyl-phospho-heptosyl-heptosyl-kdo2-lipidA => CMP + proton + kdo-phospho-heptosyl-phospho-heptosyl-heptosyl-kdo2-lipidA in the cytosol. 3-deoxy-D-manno-octulosonic acid transferase III (LPS core biosynthesis) (EC 2.4.99.12), no gene assigned.
- dTDP-L-rhamnose + kdo-phospho-heptosyl-phospho-heptosyl-heptosyl-kdo2-lipidA => dTDP + proton + inner core oligosaccharide lipid A (E coli) in the cytosol. rhamnosyltransferase I (LPS core biosynthesis) (EC 2.4.1.-), no gene assigned.
- inner core oligosaccharide lipid A (E coli) + UDPglucose => glucosyl-inner core oligosaccharide lipid A + proton + UDP in the cytosol. glucosyltransferase I (LPS core synthesis) (EC 2.4.1.-), encoded by ECFRIK1990_RS23820.
- glucosyl-inner core oligosaccharide lipid A + UDPglucose => galactosyl-glucosyl-inner core oligosaccharide lipid A + proton + UDP in the cytosol. galactosyltransferase I (LPS core synthesis) (EC 2.4.1.-), no gene assigned.
- galactosyl-glucosyl-inner core oligosaccharide lipid A + UDPglucose => glucosyl-galactosyl-glucosyl-inner core oligosaccharide lipid A + proton + UDP in the cytosol. glucosyltransferase II (LPS core synthesis) (EC 2.4.1.-), encoded by ECFRIK1990_RS23810.
- glucosyl-galactosyl-glucosyl-inner core oligosaccharide lipid A + UDPglucose => glucosyl-glucosyl-galactosyl-glucosyl-inner core oligosaccharide lipid A + proton + UDP in the cytosol. glucosyltransferase III (LPS core synthesis) (EC 2.4.1.-), no gene assigned.
- ADP-L-glycero-D-manno-heptose + glucosyl-glucosyl-galactosyl-glucosyl-inner core oligosaccharide lipid A => ADP + core oligosaccharide lipid A + proton in the cytosol. heptosyltransferase IV (LPS core synthesis) (EC 2.4.1.56), encoded by ECFRIK1990_RS23795.
- CMP-3-deoxy-D-manno-octulosonate + 2,3,23-Tetrakis(beta-hydroxymyristoyl)-D-glucosaminyl-1,6-beta-D-glucosamine 1,4-bisphosphate => CMP + proton + KDO-lipid IV(A) in the cytosol. 3-deoxy-D-manno-octulosonic acid transferase (EC 2.4.99.12), no gene assigned.
- Sedoheptulose 7-phosphate <=> D-Glycero-D-manno-heptose 7-phosphate in the cytosol. sedoheptulose 7-phosphate isomerase (reversible) (EC 5.3.1.-), no gene assigned.
- ATP + D-Glycero-D-manno-heptose 7-phosphate => ADP + D-Glycero-D-manno-heptose 1,7-bisphosphate + proton in the cytosol. D-glycero-D-manno-heptose 7-phosphate kinase (EC 2.7.1.167, 2.7.7.70), no gene assigned.
- D-Glycero-D-manno-heptose 1,7-bisphosphate + Water => D-Glycero-D-manno-heptose 1-phosphate + hydrogenphosphate in the cytosol. D-glycero-D-manno-heptose 1,7-bisphosphate phosphatase (EC 3.1.3.82, 3.1.3.83), encoded by ECFRIK1990_RS00920 or WP_001302045.1.
- ATP + D-Glycero-D-manno-heptose 1-phosphate + proton => ADP-D-glycero-D-manno-heptose + Diphosphate in the cytosol. D-glycero-D-manno-hepose 1-phosphate adenyltransferase (EC 2.7.1.167, 2.7.7.70), no gene assigned.
- ADP-D-glycero-D-manno-heptose => ADP-L-glycero-D-manno-heptose in the cytosol. ADP-D-glycero-D-manno-heptose epimerase (EC 5.1.3.20), encoded by ECFRIK1990_RS23775 or (WP_001301833.1 or WP_010917885.1).
- dTDP-4-dehydro-6-deoxy-L-mannose(2-) + proton + Nicotinamide adenine dinucleotide phosphate - reduced <=> dTDP-L-rhamnose + Nicotinamide adenine dinucleotide phosphate in the cytosol. dTDP-4-dehydrorhamnose reductase, reversible (EC 1.1.1.133), no gene assigned.
- Water + UDP-3-O-(3-hydroxytetradecanoyl)-N-acetylglucosamine => Acetate + UDP-3-O-(3-hydroxytetradecanoyl)-D-glucosamine in the cytosol. UDP-3-O-acetylglucosamine deacetylase (EC 3.5.1.108), encoded by ECFRIK1990_RS00400 or WP_000595482.1.
- (R)-3-Hydroxytetradecanoyl-[acyl-carrier protein] + UDP-3-O-(3-hydroxytetradecanoyl)-D-glucosamine => acyl carrier protein + proton + UDP-2,3-bis(3-hydroxytetradecanoyl)glucosamine in the cytosol. UDP-3-O-(3-hydroxymyristoyl)glucosamine acyltransferase (EC 2.3.1.191), encoded by ECFRIK1990_RS00810.
- 2,3-Bis(3-hydroxytetradecanoyl)-beta-D-glucosaminyl 1-phosphate + UDP-2,3-bis(3-hydroxytetradecanoyl)glucosamine => proton + Lipid A Disaccharide + UDP in the cytosol. Lipid A disaccaride synthase (EC 2.4.1.182), encoded by ECFRIK1990_RS00825 or WP_000139661.1.
- ATP + Lipid A Disaccharide => ADP + proton + 2,3,23-Tetrakis(beta-hydroxymyristoyl)-D-glucosaminyl-1,6-beta-D-glucosamine 1,4-bisphosphate in the cytosol. Tetraacyldisaccharide 4kinase (EC 2.7.1.130), encoded by ECFRIK1990_RS05565 or WP_000570541.1.
- Water + UDP-2,3-bis(3-hydroxytetradecanoyl)glucosamine => 2 proton + 2,3-Bis(3-hydroxytetradecanoyl)-beta-D-glucosaminyl 1-phosphate + UMP in the cytosol. UDP-sugar hydrolase (EC 3.6.1.45), encoded by ECFRIK1990_RS03015.

Genes: ECFRIK1990_RS23775, WP_001301833.1, WP_010917885.1, ECFRIK1990_RS29665, ECFRIK1990_RS07400, ECFRIK1990_RS13355, ECFRIK1990_RS17200, ECFRIK1990_RS23820, ECFRIK1990_RS23810, ECFRIK1990_RS00920, WP_001302045.1, ECFRIK1990_RS23815, ECFRIK1990_RS23805, ECFRIK1990_RS23785, ECFRIK1990_RS23780, ECFRIK1990_RS23825, ECFRIK1990_RS23795, WP_000011613.1, ECFRIK1990_RS05580, ECFRIK1990_RS00790, ECFRIK1990_RS10420, WP_000922446.1, WP_000890958.1, ECFRIK1990_RS21540, ECFRIK1990_RS08855, ECFRIK1990_RS00825, WP_000139661.1, ECFRIK1990_RS05565, WP_000570541.1, ECFRIK1990_RS00810, ECFRIK1990_RS00400, WP_000595482.1, ECFRIK1990_RS03015